One subsystem of iEZ481_2024 (JuBiotech/Supplement_to_Heinzel_et_al._MaxEnt_2024), a genome-scale metabolic model of an organism or community that the file does not name: 26 reactions and 24 genes.

reaction | equation | compartment | EC | gene rule | PMID
gpsA | h + dhap + nadph -> nadp + glyc3p | cytoplasm | - | gpsA | -
pmmA | man1p <-> man6p | cytoplasm | - | pmmA | -
manA | man6p <-> f6p | cytoplasm | - | manA | -
nagB | h2o + gam6p <-> f6p + nh3 | cytoplasm | - | nagB | -
glpK | atp + glyc -> adp + glyc3p | cytoplasm | - | glpK | -
scrB | h2o + suc6p -> g6p + fru | cytoplasm | - | scrB | -
iolC | atp + fru -> h + adp + f6p | cytoplasm | - | iolC | -
otsA | g6p + udpg <-> udp + tre6p | cytoplasm | - | otsA | -
otsB | h2o + tre6p <-> 3 h + pi + tre | cytoplasm | - | otsB | -
pmmB | g1p <-> g6p | cytoplasm | - | pmmB | -
pfkB | atp + f1p <-> adp + fdp | cytoplasm | - | pfkB | -
adhA | h + nadh + acald <-> nad + etoh | cytoplasm | - | adhA | -
dhaS_1 | h2o + nad + acald -> 2 h + nadh + ac | cytoplasm | - | dhaS_1 | -
nagA | h2o + acgam6p <-> ac + gam6p | cytoplasm | - | nagA | -
gam2gam6p | atp + gam <-> adp + gam6p | cytoplasm | - | - | - Closed in the default model.
rbsK1 | atp + rib-D <-> h + adp + r5p | cytoplasm | - | rbsK1 | -
r2_7_1_6 | atp + gal <-> h + adp + gal1p | cytoplasm | - | r2_7_1_6 | -
galE | udpg <-> udpgal | cytoplasm | - | galE | -
gntK | atp + glcn <-> h + adp + 6pgc | cytoplasm | - | gntK | -
prpDBC | oaa + ppa -> pyr + suc | cytoplasm | - | prpDBC | -
aradh | nad + ara <-> h + nadh + xyl-D | cytoplasm | - | adradh | - Closed in the default model.
xylB | atp + xyl-D -> h + adp + xu5p-D | cytoplasm | - | xylB | -
glgC | atp + g1p -> ppi + adpglc | cytoplasm | - | glgC | -
glgA | adpglc -> adp + glycogen | cytoplasm | - | glgA | -
glgP1 | pi + glycogen -> g1p | cytoplasm | - | glgP2 | -
Boundary reactions, cytoplasm, closed by default: glycogen.

Genes: gpsA, manA, pmmA, glpK, otsB, otsA, glgC, pmmB, glgA, scrB, pfkB, glgP2, adhA, dhaS_1, nagA, rbsK1, xylB, iolC, r2_7_1_6, galE, gntK, prpDBC, nagB, adradh

Subsystem: Alternate Carbon Metabolism